A KEGG organism pathway
Organism: Actinobacillus suis H91-0380 (Prokaryotes > Bacteria > other Gammaproteobacteria > Actinobacillus)
The steps and any description are KEGG's general ones. This genome's genes are matched to them by orthology.

[Reaction sequence 1]
1. Phosphoenolpyruvate + D-Erythrose 4-phosphate => 2-Dehydro-3-deoxy-D-arabino-heptonate 7-phosphate. Phosphoenolpyruvate + D-Erythrose 4-phosphate + H2O <=> 2-Dehydro-3-deoxy-D-arabino-heptonate 7-phosphate + Orthophosphate (R01826, EC 2.5.1.54). Catalysed by 3-deoxy-7-phosphoheptulonate synthase: ASU2_03960, ASU2_06055.
2. 2-Dehydro-3-deoxy-D-arabino-heptonate 7-phosphate => 3-Dehydroquinate. 2-Dehydro-3-deoxy-D-arabino-heptonate 7-phosphate <=> 3-Dehydroquinate + Orthophosphate (R03083, EC 4.2.3.4). Catalysed by 3-dehydroquinate synthase: aroB (ASU2_06150).
3. 3-Dehydroquinate <=> 3-Dehydroshikimate. 3-Dehydroquinate <=> 3-Dehydroshikimate + H2O (R03084, EC 4.2.1.10). Catalysed by 3-dehydroquinate dehydratase II: ASU2_07850.
4. 3-Dehydroshikimate <=> Shikimate. Shikimate + NADP+ <=> 3-Dehydroshikimate + NADPH + H+ (R02413, EC 1.1.1.25). Catalysed by shikimate dehydrogenase: aroE (ASU2_06175).
5. Shikimate => Shikimate 3-phosphate. ATP + Shikimate <=> ADP + Shikimate 3-phosphate (R02412, EC 2.7.1.71). Catalysed by shikimate kinase: aroK (ASU2_06145).
6. Shikimate 3-phosphate <=> 5-O-(1-Carboxyvinyl)-3-phosphoshikimate. Phosphoenolpyruvate + Shikimate 3-phosphate <=> Orthophosphate + 5-O-(1-Carboxyvinyl)-3-phosphoshikimate (R03460, EC 2.5.1.19). Catalysed by 3-phosphoshikimate 1-carboxyvinyltransferase: ASU2_03565.
7. 5-O-(1-Carboxyvinyl)-3-phosphoshikimate => Chorismate. 5-O-(1-Carboxyvinyl)-3-phosphoshikimate <=> Chorismate + Orthophosphate (R01714, EC 4.2.3.5). Catalysed by chorismate synthase: ASU2_03340.

[Reaction sequence 2]
1. Chorismate => Anthranilate. Chorismate + Ammonia <=> Anthranilate + Pyruvate + H2O (R00985, EC 4.1.3.27). Catalysed by anthranilate synthase component I: ASU2_00895; anthranilate synthase component II: ASU2_00890. Alternatively: Chorismate + L-Glutamine <=> Anthranilate + Pyruvate + L-Glutamate (R00986, EC 4.1.3.27). Catalysed by anthranilate synthase component I: ASU2_00895; anthranilate synthase component II: ASU2_00890.
2. Anthranilate <=> N-(5-Phospho-D-ribosyl)anthranilate. N-(5-Phospho-D-ribosyl)anthranilate + Diphosphate <=> Anthranilate + 5-Phospho-alpha-D-ribose 1-diphosphate (R01073, EC 2.4.2.18). Catalysed by anthranilate phosphoribosyltransferase: trpD (ASU2_00885).
3. N-(5-Phospho-D-ribosyl)anthranilate <=> 1-(2-Carboxyphenylamino)-1-deoxy-D-ribulose 5-phosphate (R03509, EC 5.3.1.24). Catalysed by indole-3-glycerol phosphate synthase / phosphoribosylanthranilate isomerase: ASU2_04940.
4. 1-(2-Carboxyphenylamino)-1-deoxy-D-ribulose 5-phosphate <=> Indoleglycerol phosphate. 1-(2-Carboxyphenylamino)-1-deoxy-D-ribulose 5-phosphate <=> Indoleglycerol phosphate + CO2 + H2O (R03508, EC 4.1.1.48). Catalysed by indole-3-glycerol phosphate synthase / phosphoribosylanthranilate isomerase: ASU2_04940.
5. Indoleglycerol phosphate <=> L-Tryptophan. L-Serine + Indoleglycerol phosphate <=> L-Tryptophan + D-Glyceraldehyde 3-phosphate + H2O (R02722, EC 4.2.1.20). Catalysed by tryptophan synthase alpha chain: trpA (ASU2_03055); tryptophan synthase beta chain: ASU2_03050.

[Reaction sequence 3]
1. Chorismate <=> Prephenate (R01715, EC 5.4.99.5). Catalysed by chorismate mutase / prephenate dehydratase: ASU2_01100; chorismate mutase / prephenate dehydrogenase: tyrA (ASU2_06060).
2. Prephenate => Phenylpyruvate. Prephenate <=> Phenylpyruvate + H2O + CO2 (R01373, EC 4.2.1.51). Catalysed by chorismate mutase / prephenate dehydratase: ASU2_01100.
3. Phenylpyruvate <=> L-Phenylalanine. L-Phenylalanine + 2-Oxoglutarate <=> Phenylpyruvate + L-Glutamate (R00694, EC 2.6.1.1, 2.6.1.9). Catalysed by aspartate aminotransferase: ASU2_03740; histidinol-phosphate aminotransferase: ASU2_03560, ASU2_11210.

[Reaction sequence 4]
1. Chorismate <=> Prephenate. Reaction R01715 (ASU2_01100, tyrA), as in step 1 of reaction sequence 3.
2. Prephenate <=> 3-(4-Hydroxyphenyl)pyruvate. Prephenate + NAD+ <=> 3-(4-Hydroxyphenyl)pyruvate + CO2 + NADH + H+ (R01728, EC 1.3.1.12). Catalysed by chorismate mutase / prephenate dehydrogenase: tyrA.
3. 3-(4-Hydroxyphenyl)pyruvate <=> L-Tyrosine. L-Tyrosine + 2-Oxoglutarate <=> 3-(4-Hydroxyphenyl)pyruvate + L-Glutamate (R00734, EC 2.6.1.1, 2.6.1.9). Catalysed by aspartate aminotransferase: ASU2_03740; histidinol-phosphate aminotransferase: ASU2_03560, ASU2_11210.

[Further reactions]
* L-Arogenate => L-Phenylalanine. L-Arogenate <=> L-Phenylalanine + H2O + CO2 (R00691, EC 4.2.1.51). Catalysed by chorismate mutase / prephenate dehydratase: ASU2_01100.
* Indoleglycerol phosphate <=> Indole. Indoleglycerol phosphate <=> Indole + D-Glyceraldehyde 3-phosphate (R02340, EC 4.2.1.20). Catalysed by tryptophan synthase alpha chain: trpA; tryptophan synthase beta chain: ASU2_03050.
* Indole => L-Tryptophan. L-Serine + Indole <=> L-Tryptophan + H2O (R00674, EC 4.2.1.20). Catalysed by tryptophan synthase alpha chain: trpA; tryptophan synthase beta chain: ASU2_03050.

This pathway is Phenylalanine, tyrosine and tryptophan biosynthesis - Actinobacillus suis H91-0380.
KEGG pathway asi00400
Class: Metabolism > Amino acid metabolism

[Modules complete in this genome]
* Shikimate pathway, phosphoenolpyruvate + erythrose-4P => chorismate (M00022)
* Tryptophan biosynthesis, chorismate => tryptophan (M00023)
